Path2Models BMID000000142604: Zeatin biosynthesis
Organism: Halobacillus halophilus (strain ATCC 35676 / DSM 2266 / JCM 20832 / NBRC 102448/ NCIMB 2269)
1 reaction and 1 gene.
The model assigns no subsystems; reactions are grouped by the KEGG pathway of their KEGG reaction, so a group may be only a fragment of its pathway. Arrows are two-way because the pipeline did not curate directions.

1. delta2-isopentenyl-diphosphate:tRNA isopentenyltransferase, EC 2.5.1.75, 2.5.1.8
   Dimethylallyl diphosphate + polynucleotide <-> diphosphate(3-) + tRNA containing 6-isopentenyladenosine  (intracellular)
   Genes: HBHAL_3122
   KEGG R01122